Propanoate metabolism in Legionella pneumophila subsp. pneumophila (strain Philadelphia 1 / ATCC 33152 / DSM 7513)
Subsystem of Path2Models BMID000000142464, a genome-scale metabolic model of Legionella pneumophila subsp. pneumophila (strain Philadelphia 1 / ATCC 33152 / DSM 7513). It holds 17 reactions and 17 genes.
The model assigns no subsystems; reactions are grouped by the KEGG pathway of their KEGG reaction, so a group may be only a fragment of its pathway. Arrows are two-way because the pipeline did not curate directions.

reaction | equation | compartment | EC | gene rule | PMID
MNXR341_i: Acetyl-CoA:acetyl-CoA C-acetyltransferase | CoA + acetoacetyl-CoA(4-) <-> 2 acetyl-CoA(4-) | intracellular | 2.3.1.16, 2.3.1.9 | LPE509_01362 or LPE509_01599 | -
MNXR3607_i: 3-Oxopropanoate:NAD+ oxidoreductase (decarboxylating, CoA-acetylating) | CoA + 3-oxopropanoate + NAD(+) <-> NADH(2-) + CO(2) + acetyl-CoA(4-) | intracellular | 1.2.1.-, 1.2.1.18, 1.2.1.27 | LPE509_03109 | -
MNXR5704_i: 3-Oxopropanoate:NADP+ oxidoreductase (decarboxylating, CoA-acetylating) | CO(2) + acetyl-CoA(4-) + NADPH <-> CoA + 3-oxopropanoate + NADP(+) | intracellular | 1.2.1.-, 1.2.1.18 | LPE509_03109 | -
MNXR8994_i: 3-oxopropanoate:NADP+ oxidoreductase (CoA-malonylating) | H(+) + malonyl-CoA(5-) + NADPH <-> CoA + 3-oxopropanoate + NADP(+) | intracellular | 1.2.1.-, 1.2.1.18, 1.2.1.75 | LPE509_03109 | -
MNXR358_i: Acetyl-CoA:carbon-dioxide ligase (ADP-forming) | H(+) + malonyl-CoA(5-) + ADP + phosphate <-> acetyl-CoA(4-) + ATP + bicarbonate | intracellular | 6.4.1.2 | LPE509_01863 or LPE509_02429 or LPE509_02759 or LPE509_02760 | -
MNXR472_i: Acetoacetate carboxy-lyase (acetone-forming) | H(+) + acetoacetate <-> CO(2) + acetone | intracellular | 4.1.1.4 | LPE509_02541 | -
MNXR3609_i: (S)-Methylmalonate semialdehyde:NAD+ oxidoreductase (CoA-propanoylating) | CoA + NAD(+) + (S)-methylmalonate semialdehyde <-> NADH(2-) + CO(2) + propionyl-CoA(4-) | intracellular | 1.2.1.27 | LPE509_03109 | -
MNXR15324_i: 3-Oxopropanoate:NAD+ oxidoreductase (decarboxylating, CoA-acetylating) | H(+) + NADH(2-) + (R)-methylmalonyl-CoA(5-) <-> CoA + NAD(+) + (S)-methylmalonate semialdehyde | intracellular | 1.2.1.18 | LPE509_03109 | -
MNXR4501_i: propanoyl-CoA:phosphate propanoyltransferase | CoA + propanoyl phosphate <-> propionyl-CoA(4-) + phosphate | intracellular | 2.3.1.8, 2.3.1.n10 | LPE509_00829 or LPE509_01099 | -
MNXR5630_i: Propionyladenylate:CoA propionyltransferase | H(+) + AMP + propionyl-CoA(4-) <-> CoA + propanoyl-AMP(1-) | intracellular | 6.2.1.1, 6.2.1.17 | LPE509_03111 | -
MNXR5887_i: ATP:propanoate adenylyltransferase | H(+) + ATP + propionate <-> diphosphate(3-) + propanoyl-AMP(1-) | intracellular | 2.8.3.1, 6.2.1.1, 6.2.1.17 | LPE509_03111 | -
MNXR4458_i: 3-Hydroxypropionyl-CoA hydro-lyase | H2O + acryloyl-CoA(4-) <-> 3-hydroxypropanoyl-CoA(4-) | intracellular | 4.2.1.116, 4.2.1.17 | LPE509_01600 | -
MNXR3440_i: 2-Hydroxybutane-1,2,3-tricarboxylate hydro-lyase | (2R,3S)-2-methylcitrate <-> (Z)-but-2-ene-1,2,3-tricarboxylate + H2O | intracellular | 4.2.1.79 | LPE509_01673 | -
MNXR4375_i: ATP:propanoate phosphotransferase | ATP + propionate <-> propanoyl phosphate + ADP | intracellular | 2.7.2.1, 2.7.2.15 | LPE509_00828 | -
MNXR4958_i: Succinate:CoA ligase (ADP-forming) | ADP + phosphate + succinyl-CoA(5-) <-> CoA + succinate(2-) + ATP | intracellular | 6.2.1.4, 6.2.1.5 | LPE509_02679 or LPE509_02680 | -
MNXR3442_i: (2S,3R)-3-hydroxybutane-1,2,3-tricarboxylate pyruvate-lyase (succinate-forming) | pyruvate + succinate(2-) <-> (2S,3R)-3-hydroxybutane-1,2,3-tricarboxylate | intracellular | 4.1.3.30 | LPE509_03190 | -
MNXR55927_i: Succinate:CoA ligase (GDP-forming) | H(+) + CoA + succinate(2-) + GTP <-> GDP(2-) + phosphate + succinyl-CoA(5-) | intracellular | 6.2.1.4 | LPE509_02679 or LPE509_02680 | -